Klebsiella_pneumoniae_subsp._pneumoniae_HS11286_Metacyc (JunGeng/Microbiota-D3): tRNA-uridine 2-thiolation (bacteria)
Organism: Klebsiella pneumoniae subsp. pneumoniae HS11286
8 reactions and 8 genes.

reaction | equation | compartment | EC | gene rule | PMID
RXN0-7081: 5-aminomethyl-2-thiouridine synthase | FAD + 2 H+ + H2O + a 5-carboxymethylaminomethyl-2-thiouridine34 in tRNA -> FADH2 + glyoxylate + a 5-(aminomethyl)-2-thiouridine34 in tRNA | system | - | KPHS_37830 | 15247431
RXN0-5144: 5-methylaminomethyl-2-thiouridine-forming methyltransferase | S-Adenosyl-L-methionine + a 5-(aminomethyl)-2-thiouridine34 in tRNA -> S-adenosyl-L-homocysteine + H+ + a 5-[(methylamino)methyl]-2-thiouridine34 in tRNA | system | 2.1.1.61 | KPHS_37830 | -
RXN0-308: cysteine desulfurase;L-cysteine:[protein cysteine] sulfurtransferase | L-cysteine + -Cys- -> L-alanine + C15812 | system | - | KPHS_39330 | -
RXN-18707: IscS:TusA sulfurtransferase | C15812 (L-Cysteine-Desulfurase-persulfide) + -Cys- (TusA-L-cysteine) -> -Cys- (Cysteine-Desulfurase-L-cysteine) + C15812 (TusA-Persulfides) | system | - | KPHS_49900 | -
RXN-18709: TusA:TusD sulfurtransferase | C15812 (TusA-Persulfides) + -Cys- (TusD-L-cysteine) -> -Cys- (TusA-L-cysteine) + C15812 (TusD-Persulfides) | system | - | KPHS_48790 or KPHS_48800 | -
RXN-18708: TusD:TusE sulfurtransferase | C15812 + TusE-L-cysteine -> -Cys- + TusE-S-sulfanylcysteine | system | - | KPHS_18780 | -
RXN0-2023: tRNA-specific 2-thiouridylase | ATP + A(H2) + TusE-S-sulfanylcysteine + a tRNA uridine34 -> AMP + an oxidized electron carrier + diphosphate + H+ + TusE-L-cysteine + a 2-thiouridine in tRNA | system | 2.8.1.13 | KPHS_20180 | -
RXN-18710: 5-carboxymethylaminomethyluridine-tRNA synthase | an oxidized electron carrier + glycine + GTP + (-)CH2H4folate + H2O + a 2-thiouridine in tRNA -> DIHYDROFOLATE-GLU-N + A(H2) + GDP + 2 H+ + phosphate + a 5-carboxymethylaminomethyl-2-thiouridine34 in tRNA | system | - | KPHS_53160 | -

Genes: KPHS_37830, KPHS_39330, KPHS_20180, KPHS_53160, KPHS_48790, KPHS_48800, KPHS_18780, KPHS_49900